Fatty acid biosynthesis - Lacticaseibacillus paracasei BD-II
KEGG pathway lcs00061
Organism: Lacticaseibacillus paracasei BD-II (Prokaryotes > Bacteria > Bacilli > Lacticaseibacillus)
Genes are placed on KEGG's reference pathway by orthology. The organism may not use every step.
Class: Metabolism > Lipid metabolism

[Fatty acid biosynthesis, elongation (module M00083, complete in this genome)]
Step 1: Acetyl-[acyl-carrier protein] + Malonyl-[acyl-carrier protein] => Acetoacetyl-[acp]. Acetyl-[acyl-carrier protein] + Malonyl-[acyl-carrier protein] <=> Acetoacetyl-[acp] + CO2 + Acyl-carrier protein (R04355, EC 2.3.1.179). Catalysed by 3-oxoacyl-[acyl-carrier-protein] synthase II: LCBD_2277.
Step 2: Acetoacetyl-[acp] <=> (3R)-3-Hydroxybutanoyl-[acyl-carrier protein]. (3R)-3-Hydroxybutanoyl-[acyl-carrier protein] + NADP+ <=> Acetoacetyl-[acp] + NADPH + H+ (R04533, EC 1.1.1.100). Catalysed by 3-oxoacyl-[acyl-carrier protein] reductase: LCBD_2214, LCBD_2278, LCBD_1014.
Step 3: (3R)-3-Hydroxybutanoyl-[acyl-carrier protein] <=> But-2-enoyl-[acyl-carrier protein]. (3R)-3-Hydroxybutanoyl-[acyl-carrier protein] <=> But-2-enoyl-[acyl-carrier protein] + H2O (R04428, EC 4.2.1.59). Catalysed by 3-hydroxyacyl-[acyl-carrier-protein] dehydratase: LCBD_2275, LCBD_2284.
Step 4: But-2-enoyl-[acyl-carrier protein] <=> Butyryl-[acp]. Butyryl-[acp] + NAD+ <=> But-2-enoyl-[acyl-carrier protein] + NADH + H+ (R04429, EC 1.3.1.9). Catalysed by enoyl-[acyl-carrier protein] reductase II: fabK (LCBD_2280).
Step 5: Butyryl-[acp] + Malonyl-[acyl-carrier protein] => 3-Oxohexanoyl-[acp]. Butyryl-[acp] + Malonyl-[acyl-carrier protein] <=> 3-Oxohexanoyl-[acp] + CO2 + Acyl-carrier protein (R04952, EC 2.3.1.179). Catalysed by 3-oxoacyl-[acyl-carrier-protein] synthase II: LCBD_2277.
Step 6: 3-Oxohexanoyl-[acp] <=> (3R)-3-Hydroxyhexanoyl-[acyl-carrier protein]. (3R)-3-Hydroxyhexanoyl-[acyl-carrier protein] + NADP+ <=> 3-Oxohexanoyl-[acp] + NADPH + H+ (R04953, EC 1.1.1.100). Catalysed by 3-oxoacyl-[acyl-carrier protein] reductase: LCBD_2214, LCBD_2278, LCBD_1014.
Step 7: (3R)-3-Hydroxyhexanoyl-[acyl-carrier protein] <=> trans-Hex-2-enoyl-[acp]. (3R)-3-Hydroxyhexanoyl-[acyl-carrier protein] <=> trans-Hex-2-enoyl-[acp] + H2O (R04954, EC 4.2.1.59). Catalysed by 3-hydroxyacyl-[acyl-carrier-protein] dehydratase: LCBD_2275, LCBD_2284.
Step 8: trans-Hex-2-enoyl-[acp] <=> Hexanoyl-[acp]. Hexanoyl-[acp] + NAD+ <=> trans-Hex-2-enoyl-[acp] + NADH + H+ (R04955, EC 1.3.1.9). Catalysed by enoyl-[acyl-carrier protein] reductase II: fabK.
Step 9: Hexanoyl-[acp] + Malonyl-[acyl-carrier protein] => 3-Oxooctanoyl-[acp]. Hexanoyl-[acp] + Malonyl-[acyl-carrier protein] <=> 3-Oxooctanoyl-[acp] + CO2 + Acyl-carrier protein (R04957, EC 2.3.1.179). Catalysed by 3-oxoacyl-[acyl-carrier-protein] synthase II: LCBD_2277.
Step 10: 3-Oxooctanoyl-[acp] <=> (3R)-3-Hydroxyoctanoyl-[acyl-carrier protein]. (3R)-3-Hydroxyoctanoyl-[acyl-carrier protein] + NADP+ <=> 3-Oxooctanoyl-[acp] + NADPH + H+ (R04536, EC 1.1.1.100). Catalysed by 3-oxoacyl-[acyl-carrier protein] reductase: LCBD_2214, LCBD_2278, LCBD_1014.
Step 11: (3R)-3-Hydroxyoctanoyl-[acyl-carrier protein] <=> trans-Oct-2-enoyl-[acp]. (3R)-3-Hydroxyoctanoyl-[acyl-carrier protein] <=> trans-Oct-2-enoyl-[acp] + H2O (R04537, EC 4.2.1.59). Catalysed by 3-hydroxyacyl-[acyl-carrier-protein] dehydratase: LCBD_2275, LCBD_2284.
Step 12: trans-Oct-2-enoyl-[acp] <=> Octanoyl-[acp]. Octanoyl-[acp] + NAD+ <=> trans-Oct-2-enoyl-[acp] + NADH + H+ (R04958, EC 1.3.1.9). Catalysed by enoyl-[acyl-carrier protein] reductase II: fabK.
Step 13: Octanoyl-[acp] + Malonyl-[acyl-carrier protein] => 3-Oxodecanoyl-[acp]. Octanoyl-[acp] + Malonyl-[acyl-carrier protein] <=> 3-Oxodecanoyl-[acp] + CO2 + Acyl-carrier protein (R04960, EC 2.3.1.179). Catalysed by 3-oxoacyl-[acyl-carrier-protein] synthase II: LCBD_2277.
Step 14: 3-Oxodecanoyl-[acp] <=> (3R)-3-Hydroxydecanoyl-[acyl-carrier protein]. (3R)-3-Hydroxydecanoyl-[acyl-carrier protein] + NADP+ <=> 3-Oxodecanoyl-[acp] + NADPH (R04534, EC 1.1.1.100). Catalysed by 3-oxoacyl-[acyl-carrier protein] reductase: LCBD_2214, LCBD_2278, LCBD_1014.
Step 15: (3R)-3-Hydroxydecanoyl-[acyl-carrier protein] <=> trans-Dec-2-enoyl-[acp]. (3R)-3-Hydroxydecanoyl-[acyl-carrier protein] <=> trans-Dec-2-enoyl-[acp] + H2O (R04535, EC 4.2.1.59). Catalysed by 3-hydroxyacyl-[acyl-carrier-protein] dehydratase: LCBD_2275, LCBD_2284.
Step 16: trans-Dec-2-enoyl-[acp] <=> Decanoyl-[acp]. Decanoyl-[acp] + NAD+ <=> trans-Dec-2-enoyl-[acp] + NADH + H+ (R04961, EC 1.3.1.9). Catalysed by enoyl-[acyl-carrier protein] reductase II: fabK.
Step 17: Decanoyl-[acp] + Malonyl-[acyl-carrier protein] => 3-Oxododecanoyl-[acp]. Decanoyl-[acp] + Malonyl-[acyl-carrier protein] <=> 3-Oxododecanoyl-[acp] + CO2 + Acyl-carrier protein (R04963, EC 2.3.1.179). Catalysed by 3-oxoacyl-[acyl-carrier-protein] synthase II: LCBD_2277.
Step 18: 3-Oxododecanoyl-[acp] <=> (3R)-3-Hydroxydodecanoyl-[acyl-carrier protein]. (3R)-3-Hydroxydodecanoyl-[acyl-carrier protein] + NADP+ <=> 3-Oxododecanoyl-[acp] + NADPH + H+ (R04964, EC 1.1.1.100). Catalysed by 3-oxoacyl-[acyl-carrier protein] reductase: LCBD_2214, LCBD_2278, LCBD_1014.
Step 19: (3R)-3-Hydroxydodecanoyl-[acyl-carrier protein] <=> trans-Dodec-2-enoyl-[acp]. (3R)-3-Hydroxydodecanoyl-[acyl-carrier protein] <=> trans-Dodec-2-enoyl-[acp] + H2O (R04965, EC 4.2.1.59). Catalysed by 3-hydroxyacyl-[acyl-carrier-protein] dehydratase: LCBD_2275, LCBD_2284.
Step 20: trans-Dodec-2-enoyl-[acp] <=> Dodecanoyl-[acyl-carrier protein]. Dodecanoyl-[acyl-carrier protein] + NAD+ <=> trans-Dodec-2-enoyl-[acp] + NADH + H+ (R04724, EC 1.3.1.9). Catalysed by enoyl-[acyl-carrier protein] reductase II: fabK.
Step 21: Dodecanoyl-[acyl-carrier protein] + Malonyl-[acyl-carrier protein] => 3-Oxotetradecanoyl-[acp]. Dodecanoyl-[acyl-carrier protein] + Malonyl-[acyl-carrier protein] <=> 3-Oxotetradecanoyl-[acp] + CO2 + Acyl-carrier protein (R04726, EC 2.3.1.179). Catalysed by 3-oxoacyl-[acyl-carrier-protein] synthase II: LCBD_2277.
Step 22: 3-Oxotetradecanoyl-[acp] <=> (3R)-3-Hydroxytetradecanoyl-[acyl-carrier protein]. (3R)-3-Hydroxytetradecanoyl-[acyl-carrier protein] + NADP+ <=> 3-Oxotetradecanoyl-[acp] + NADPH + H+ (R04566, EC 1.1.1.100). Catalysed by 3-oxoacyl-[acyl-carrier protein] reductase: LCBD_2214, LCBD_2278, LCBD_1014.
Step 23: (3R)-3-Hydroxytetradecanoyl-[acyl-carrier protein] <=> trans-Tetradec-2-enoyl-[acp]. (3R)-3-Hydroxytetradecanoyl-[acyl-carrier protein] <=> trans-Tetradec-2-enoyl-[acp] + H2O (R04568, EC 4.2.1.59). Catalysed by 3-hydroxyacyl-[acyl-carrier-protein] dehydratase: LCBD_2275, LCBD_2284.
Step 24: trans-Tetradec-2-enoyl-[acp] <=> Tetradecanoyl-[acp]. Tetradecanoyl-[acp] + NAD+ <=> trans-Tetradec-2-enoyl-[acp] + NADH + H+ (R04966, EC 1.3.1.9). Catalysed by enoyl-[acyl-carrier protein] reductase II: fabK.
Step 25: Tetradecanoyl-[acp] + Malonyl-[acyl-carrier protein] => 3-Oxohexadecanoyl-[acp]. Tetradecanoyl-[acp] + Malonyl-[acyl-carrier protein] <=> 3-Oxohexadecanoyl-[acp] + CO2 + Acyl-carrier protein (R04968, EC 2.3.1.179). Catalysed by 3-oxoacyl-[acyl-carrier-protein] synthase II: LCBD_2277.
Step 26: 3-Oxohexadecanoyl-[acp] <=> (3R)-3-Hydroxypalmitoyl-[acyl-carrier protein]. (3R)-3-Hydroxypalmitoyl-[acyl-carrier protein] + NADP+ <=> 3-Oxohexadecanoyl-[acp] + NADPH + H+ (R04543, EC 1.1.1.100). Catalysed by 3-oxoacyl-[acyl-carrier protein] reductase: LCBD_2214, LCBD_2278, LCBD_1014.
Step 27: (3R)-3-Hydroxypalmitoyl-[acyl-carrier protein] <=> trans-Hexadec-2-enoyl-[acp]. (3R)-3-Hydroxypalmitoyl-[acyl-carrier protein] <=> trans-Hexadec-2-enoyl-[acp] + H2O (R04544, EC 4.2.1.59). Catalysed by 3-hydroxyacyl-[acyl-carrier-protein] dehydratase: LCBD_2275, LCBD_2284.
Step 28: trans-Hexadec-2-enoyl-[acp] <=> Hexadecanoyl-[acp]. Hexadecanoyl-[acp] + NAD+ <=> trans-Hexadec-2-enoyl-[acp] + NADH + H+ (R04969, EC 1.3.1.9). Catalysed by enoyl-[acyl-carrier protein] reductase II: fabK.

[Fatty acid biosynthesis, initiation (module M00082, complete in this genome)]
Step 1: Acetyl-CoA <=> Malonyl-CoA. ATP + Acetyl-CoA + HCO3- <=> ADP + Orthophosphate + Malonyl-CoA (R00742, EC 6.4.1.2). Catalysed by acetyl-CoA carboxylase, biotin carboxylase subunit: LCBD_2274; acetyl-CoA carboxylase carboxyl transferase subunit alpha: LCBD_2272; acetyl-CoA carboxylase carboxyl transferase subunit beta: LCBD_2273; acetyl-CoA carboxylase biotin carboxyl carrier protein: oadA (LCBD_2276).
Step 2: Malonyl-CoA => Malonyl-[acyl-carrier protein]. Malonyl-CoA + Acyl-carrier protein <=> CoA + Malonyl-[acyl-carrier protein] (R01626, EC 2.3.1.39). Catalysed by [acyl-carrier-protein] S-malonyltransferase: LCBD_2279.
Step 3: From the substrate of step 1: Acetyl-CoA => Acetyl-[acyl-carrier protein]. Reaction R01624. No gene is listed for this step.
Step 4: Acetyl-[acyl-carrier protein] + Malonyl-[acyl-carrier protein] => Acetoacetyl-[acp]. Reaction R04355 (LCBD_2277), as in step 1 of module M00083.
* Alternative to steps 3-4: Acetyl-CoA + Malonyl-[acyl-carrier protein] => Acetoacetyl-[acp]. Acetyl-CoA + Malonyl-[acyl-carrier protein] <=> Acetoacetyl-[acp] + CoA + CO2 (R10707, EC 2.3.1.180). Catalysed by 3-oxoacyl-[acyl-carrier-protein] synthase III: LCBD_2282.

[Further reactions]
* Acyl-[acyl-carrier protein] + Malonyl-[acyl-carrier protein] => 3-Oxoacyl-[acyl-carrier protein]. Acyl-[acyl-carrier protein] + Malonyl-[acyl-carrier protein] <=> 3-Oxoacyl-[acyl-carrier protein] + CO2 + Acyl-carrier protein (R02768, EC 2.3.1.179). Catalysed by 3-oxoacyl-[acyl-carrier-protein] synthase II: LCBD_2277.
* 3-Oxoacyl-[acyl-carrier protein] <=> (3R)-3-Hydroxyacyl-[acyl-carrier protein]. (3R)-3-Hydroxyacyl-[acyl-carrier protein] + NADP+ <=> 3-Oxoacyl-[acyl-carrier protein] + NADPH + H+ (R02767, EC 1.1.1.100). Catalysed by 3-oxoacyl-[acyl-carrier protein] reductase: LCBD_2214, LCBD_2278, LCBD_1014.
* (3R)-3-Hydroxyacyl-[acyl-carrier protein] <=> trans-2,3-Dehydroacyl-[acyl-carrier protein]. (3R)-3-Hydroxyacyl-[acyl-carrier protein] <=> trans-2,3-Dehydroacyl-[acyl-carrier protein] + H2O (R10208, EC 4.2.1.59). Catalysed by 3-hydroxyacyl-[acyl-carrier-protein] dehydratase: LCBD_2275, LCBD_2284.
* trans-2,3-Dehydroacyl-[acyl-carrier protein] <=> Acyl-[acyl-carrier protein]. Acyl-[acyl-carrier protein] + NAD+ <=> trans-2,3-Dehydroacyl-[acyl-carrier protein] + NADH + H+ (R01403, EC 1.3.1.9). Catalysed by enoyl-[acyl-carrier protein] reductase II: fabK.
* Hexadecanoyl-[acp] + Malonyl-[acyl-carrier protein] => 3-Oxostearoyl-[acp]. Hexadecanoyl-[acp] + Malonyl-[acyl-carrier protein] <=> 3-Oxostearoyl-[acp] + Acyl-carrier protein + CO2 (R07762, EC 2.3.1.179). Catalysed by 3-oxoacyl-[acyl-carrier-protein] synthase II: LCBD_2277.
* 3-Oxostearoyl-[acp] <=> (3R)-3-Hydroxyoctadecanoyl-[acyl-carrier protein]. 3-Oxostearoyl-[acp] + NADPH + H+ <=> (3R)-3-Hydroxyoctadecanoyl-[acyl-carrier protein] + NADP+ (R07763, EC 1.1.1.100). Catalysed by 3-oxoacyl-[acyl-carrier protein] reductase: LCBD_2214, LCBD_2278, LCBD_1014.
* (3R)-3-Hydroxyoctadecanoyl-[acyl-carrier protein] <=> (2E)-Octadecenoyl-[acp]. (3R)-3-Hydroxyoctadecanoyl-[acyl-carrier protein] <=> (2E)-Octadecenoyl-[acp] + H2O (R07764, EC 2.3.1.-, 4.2.1.-). Catalysed by 3-hydroxyacyl-[acyl-carrier-protein] dehydratase: LCBD_2275, LCBD_2284.
* (2E)-Octadecenoyl-[acp] <=> Octadecanoyl-[acyl-carrier protein]. (2E)-Octadecenoyl-[acp] + NADH + H+ <=> Octadecanoyl-[acyl-carrier protein] + NAD+ (R07765, EC 1.3.1.9). Catalysed by enoyl-[acyl-carrier protein] reductase II: fabK.

[Other genes on the map]
* LCBD_1813: hypothetical protein [K02078]
* LCBD_2281: Putative of acyl carrier protein 3 (ACP 3) [K02078]

[Modules complete in this genome]
* Fatty acid biosynthesis, initiation (M00082)
* Fatty acid biosynthesis, elongation (M00083)
